MetaCyc:pyrimidine deoxyribonucleotide phosphorylation in an organism or community that the file does not name
Subsystem of Model Exported from COBRA Toolbox (emilpaulitz/PCM), a genome-scale metabolic model of an organism or community that the file does not name. It holds 13 reactions and 3 genes.

reaction | equation | compartment | EC | gene rule | PMID
ATP:dTDP phosphotransferase | Adenosine 5-triphosphate + H+, proton + dTDP + 0.0486281 prot_O49203 => Adenosine 5-diphosphate + dTTP | chloroplast | 2.7.4.6 | At4g11010 | -
ATP:dTDP phosphotransferase (reversible) | Adenosine 5-diphosphate + dTTP + 0.00342846 prot_O49203 => Adenosine 5-triphosphate + H+, proton + dTDP | chloroplast | 2.7.4.6 | At4g11010 | -
ATP:dTDP phosphotransferase | Adenosine 5-triphosphate + H+, proton + dTDP + 0.0487018 prot_Q8LAH8 => Adenosine 5-diphosphate + dTTP | chloroplast | 2.7.4.6 | At4g23900 | -
ATP:dTDP phosphotransferase (reversible) | Adenosine 5-diphosphate + dTTP + 0.00343365 prot_Q8LAH8 => Adenosine 5-triphosphate + H+, proton + dTDP | chloroplast | 2.7.4.6 | At4g23900 | -
ATP:dTDP phosphotransferase | Adenosine 5-triphosphate + H+, proton + dTDP + 0.0482804 prot_O64903 => Adenosine 5-diphosphate + dTTP | chloroplast | 2.7.4.6 | At5g63310 | -
ATP:dTDP phosphotransferase (reversible) | Adenosine 5-diphosphate + dTTP + 0.00340394 prot_O64903 => Adenosine 5-triphosphate + H+, proton + dTDP | chloroplast | 2.7.4.6 | At5g63310 | -
ATP:dTMP phosphotransferase | Adenosine 5-triphosphate + H+, proton + dTMP + 0.447453 prot_standard => Adenosine 5-diphosphate + dTDP | chloroplast | 2.7.4.12, 2.7.4.9 | - | -
ATP:dCDP phosphotransferase (reversible) | Adenosine 5-diphosphate + dCTP + 0.00342846 prot_O49203 => Adenosine 5-triphosphate + H+, proton + dCDP | chloroplast | 2.7.4.6 | At4g11010 | -
ATP:dCDP phosphotransferase | Adenosine 5-triphosphate + H+, proton + dCDP + 0.0674371 prot_O49203 => Adenosine 5-diphosphate + dCTP | chloroplast | 2.7.4.6 | At4g11010 | -
ATP:dCDP phosphotransferase (reversible) | Adenosine 5-diphosphate + dCTP + 0.00343365 prot_Q8LAH8 => Adenosine 5-triphosphate + H+, proton + dCDP | chloroplast | 2.7.4.6 | At4g23900 | -
ATP:dCDP phosphotransferase | Adenosine 5-triphosphate + H+, proton + dCDP + 0.0675393 prot_Q8LAH8 => Adenosine 5-diphosphate + dCTP | chloroplast | 2.7.4.6 | At4g23900 | -
ATP:dCDP phosphotransferase (reversible) | Adenosine 5-diphosphate + dCTP + 0.00340394 prot_O64903 => Adenosine 5-triphosphate + H+, proton + dCDP | chloroplast | 2.7.4.6 | At5g63310 | -
ATP:dCDP phosphotransferase | Adenosine 5-triphosphate + H+, proton + dCDP + 0.0669549 prot_O64903 => Adenosine 5-diphosphate + dCTP | chloroplast | 2.7.4.6 | At5g63310 | -